A KEGG organism pathway
Organism: Escherichia coli O157:H7 EC4115 (EHEC) (Prokaryotes > Bacteria > Enterobacteria > Escherichia)
Projected from a reference pathway through KEGG orthologs, so not all of it need apply to this organism.

## Reactions
- L-Aspartate => L-Asparagine. ATP + L-Aspartate + Ammonia <=> AMP + Diphosphate + L-Asparagine (R00483, EC 6.3.1.1). Catalysed by aspartate--ammonia ligase: asnA (ECH74115_5180).
- L-Asparagine => L-Aspartate. L-Asparagine + H2O <=> L-Aspartate + Ammonia (R00485, EC 3.5.1.1). Catalysed by L-asparaginase: ansA (ECH74115_2488), ansB (ECH74115_4260).
- 3-Cyano-L-alanine => gamma-Glutamyl-beta-cyanoalanine. 3-Cyano-L-alanine + L-Glutamate <=> gamma-Glutamyl-beta-cyanoalanine + H2O (R03970, EC 2.3.2.2). Catalysed by gamma-glutamyltranspeptidase / glutathione hydrolase: ggt (ECH74115_4761).
- 3-Aminopropiononitrile => gamma-Glutamyl-beta-aminopropiononitrile. 3-Aminopropiononitrile + L-Glutamate <=> gamma-Glutamyl-beta-aminopropiononitrile + H2O (R03971, EC 2.3.2.2). Catalysed by gamma-glutamyltranspeptidase / glutathione hydrolase: ggt.
- Dhurrin => (S)-4-Hydroxymandelonitrile. Dhurrin + H2O <=> (S)-4-Hydroxymandelonitrile + beta-D-Glucose (R10035, EC 3.2.1.21). Catalysed by beta-glucosidase: bglX (ECH74115_3257).
- Glycine <=> L-Serine. 5,10-Methylenetetrahydrofolate + Glycine + H2O <=> Tetrahydrofolate + L-Serine (R00945, EC 2.1.2.1). Catalysed by glycine hydroxymethyltransferase: glyA (ECH74115_3784).
- Prunasin => Mandelonitrile. Prunasin + H2O <=> Mandelonitrile + D-Glucose (R02558, EC 3.2.1.21). Catalysed by beta-glucosidase: bglX.
- Amygdalin => Prunasin. Prunasin + D-Glucose <=> Amygdalin + H2O (R02985, EC 3.2.1.21). Catalysed by beta-glucosidase: bglX.
- Lotaustralin => (2R)-2-Hydroxy-2-methylbutanenitrile. Lotaustralin + H2O <=> (2R)-2-Hydroxy-2-methylbutanenitrile + beta-D-Glucose (R10039, EC 3.2.1.21). Catalysed by beta-glucosidase: bglX.
- Linamarin => Acetone cyanohydrin. Linamarin + H2O <=> Acetone cyanohydrin + beta-D-Glucose (R10040, EC 3.2.1.21). Catalysed by beta-glucosidase: bglX.

The pathway described above: Cyanoamino acid metabolism - Escherichia coli O157:H7 EC4115 (EHEC)
KEGG pathway ecf00460
Class: Metabolism > Metabolism of other amino acids
